Aspergillus_flavus_NRRL_21882_GCA_002443195.2-O--171.26115694713243 (zoey-rw/soil_microbe_GEMs): Nitrogen metabolism
Organism: Aspergillus flavus
6 reactions and 3 genes.
The model file names no subsystems; reactions are grouped by the subsystem or pathway that their identifiers have in BiGG, VMH, KEGG or MetaCyc, so a group may be only a fragment of its pathway.

1. nitrite:NAD+ oxidoreductase; NADH:nitrate oxidoreductase (1.7.1.2|1.7.1.3), EC 1.7.1.1
   H+ + NADH(2-) + nitrate → H2O + NAD(1-) + nitrite  (cytosol)
   Genes: RAQ46230.1
   KEGG R00794

2. ammonia:NADP+ oxidoreductase (1.7.1.4)
   3 NADPH(4-) + nitrite + 5 H+ → 2 H2O + 3 NADP(3-) + ammonium  (cytosol)
   Genes: RAQ46229.1
   KEGG R00789

3. ammonia:NAD+ oxidoreductase (1.7.1.4|1.7.1.15)
   3 NADH(2-) + nitrite + 5 H+ → 2 H2O + 3 NAD(1-) + ammonium  (cytosol)
   Genes: RAQ46229.1
   KEGG R00787

4. carbonate hydro-lyase (carbon-dioxide-forming) (4.2.1.1)
   CO2 + H2O ⇌ H+ + hydrogencarbonate  (cytosol)
   Genes: RAQ42404.1
   KEGG R10092

5. carbonate hydro-lyase (carbon-dioxide-forming) (4.2.1.1)
   CO2 + H2O ⇌ H+ + hydrogencarbonate  (mitochondrion)
   Genes: RAQ42404.1
   KEGG R10092

6. carbonate hydro-lyase (carbon-dioxide-forming) (4.2.1.1)
   CO2 + H2O ⇌ H+ + hydrogencarbonate  (nucleus)
   Genes: RAQ42404.1
   KEGG R10092